reduced_model_ZeLa_P2_Bio146 (LewisLabUCSD/iCHO3K): METHIONINE AND CYSTEINE METABOLISM
Organism: an organism or community that the file does not name
22 reactions and 26 genes.

1. 3-sulfino-alanine transaminase (irreversible), mitochondrial (3SALATAim), EC 2.6.1.1
   2-oxoglutarate + 3-sulfino-l-alanine => l-glutamate(1-) + 3-sulfinopyruvate  (mitochondrion)
   Genes: Got2

2. 3-sulfinopyruvate hydrolase (spotaneous reaction), mitochondrial (3SPYRSPm), EC 3.13.1
   h2o + 3-sulfinopyruvate => pyruvate + H+ + sulfite  (mitochondrion)

3. 3-Mercaptopyruvate:Cyanide Sulfurtransferase (MERCSULFTm)
   sulfite + 3-mercaptopyruvate => pyruvate + thiosulfate  (mitochondrion)
   Genes: Mpst or Tst

4. cysteine transaminase (mitochondrial) (CYSTAm), EC 2.6.1.1, 2.6.1.3
   2-oxoglutarate + l-cysteine <=> l-glutamate(1-) + 3-mercaptopyruvate  (mitochondrion)
   Genes: Got2

5. DNA (cytosine-5-)-methyltransferase, nucleus (DNAMTn), EC 2.1.1.37
   s-adenosyl-l-methionine + DNA => s-adenosyl-l-homocysteine + dna 5-methylcytosine + H+  (nucleus)
   Genes: Dnmt1 or Trdmt1 or LOC100751727 or Dnmt3a

6. GAUGE-R07364
   o2 + 1,2-dihydroxy-5-(methylthio)pent-1-en-3-one <=> formate + 4-methylthio-2-oxobutanoate  (cytosol)
   Genes: LOC100754671 or Adi1

7. tyrosine aminotransferase (TYRA)
   l-glutamate(1-) + 4-methylthio-2-oxobutanoate <=> H+ + 2-oxoglutarate + l-methionine  (cytosol)
   Genes: Tat

8. 3-sulfino-alanine transaminase (irreversible) (3SALATAi), EC 2.6.1.1
   2-oxoglutarate + 3-sulfino-l-alanine => l-glutamate(1-) + 3-sulfinopyruvate  (cytosol)
   Genes: Got1

9. 3-sulfinopyruvate hydrolase (spotaneous reaction) (3SPYRSP), EC 3.13.1
   h2o + 3-sulfinopyruvate => H+ + pyruvate + sulfite  (cytosol)

10. cysteine transaminase (CYSTA), EC 2.6.1.1, 2.6.1.3
   2-oxoglutarate + l-cysteine <=> l-glutamate(1-) + mercaptopyruvate  (cytosol)
   Genes: Got1

11. L-Cysteate:2-oxoglutarate aminotransferase (LCYSTAT), EC 2.6.1.1
   2-oxoglutarate + l-cysteate <=> l-glutamate(1-) + 3-sulfopyruvate  (cytosol)
   Genes: Got1

12. L-sulfolactate dehydrogenase (NAD+) (SLDx), EC 1.1.1.310
   NAD+ + (s)-3-sulfonatolactate(2-) <=> H+ + NADH + 3-sulfopyruvate  (cytosol)
   Genes: Mdh1 or Mdh1b

13. 3-mercaptopyruvate sulfurtransferase (MCPST), EC 2.8.1.2
   mercaptopyruvate + hydrogen cyanide => H+ + pyruvate + thiocyanate  (cytosol)
   Genes: Mpst

14. methionine adenosyltransferase (METAT), EC 2.5.1.6
   atp c10h12n5o13p3 + h2o + l-methionine => diphosphate + s-adenosyl-l-methionine + phosphate  (cytosol)
   Genes: Mat1a or (Mat2b and Mat2a)

15. S-Adenosyl-L-Methionine:DNA (Cytosine-5-)-Methyltransferase (HMR_4072)
   s-adenosyl-l-methionine + DNA => H+ + s-adenosyl-l-homocysteine + dna 5-methylcytosine  (cytosol)
   Genes: LOC100751727 or Dnmt3a or Dnmt1 or Dnmt3l

16. adenosylhomocysteinase (AHC)
   h2o + s-adenosyl-l-homocysteine <=> l-homocysteine + adenosine  (cytosol)
   Genes: Ahcy or Ahcyl1 or Ahcyl2

17. methionine synthase (METS), EC 2.1.1.13
   l-homocysteine + 5-methyltetrahydrofolate => H+ + l-methionine + 5,6,7,8-tetrahydrofolate  (cytosol)
   Genes: Mtr

18. RE3009 (RE3009C)
   3'-phosphoadenosine 5'-phosphosulfate; (2r,3s,4r,5r)-5-(6-amino-9h-purin-9-yl)-4-hydroxy-2-({[(sulfonatooxy)phosphinato]oxy}methyl)oxolan-3-yl phosphate + reduced thioredoxin => 2 H+ + adenosine 3',5'-bismonophosphate + sulfite + oxidized thioredoxin  (cytosol)
   Genes: LOC100753375

19. L-sulfolactate transport (cytosol to extracellular) (SLDt)
   (s)-3-sulfonatolactate(2-) [cytosol] => (s)-3-sulfonatolactate(2-) [extracellular space]

20. Putrescine:oxygen oxidoreductase (deaminating) (r0281), EC 1.4.3.10, 1.4.3.22, 1.4.3.6
   putrescine + o2 + h2o => hydrogen peroxide + ammonium + 4-aminobutanal  (extracellular space)
   Genes: LOC100771382 or LOC100763954

21. Glutathione:cystine oxidoreductase (CYSGLTH), EC 1.8.4.4
   2 reduced glutathione + l-cystine <=> oxidized glutathione + 2 l-cysteine  (cytosol)

22. NADPH:CoA-glutathione oxidoreductase EC:1.8.1.9 (r0027), EC 1.8.1.10
   NADP+ + 2 l-cysteine <=> H+ + NADPH + l-cystine  (cytosol)
   Genes: Txnrd1 or Txnrd2

Genes: Got1, Got2, Ahcy, Ahcyl1, Ahcyl2, Dnmt1, Trdmt1, LOC100751727, Dnmt3a, LOC100754671, Adi1, Dnmt3l, Mpst, Tst, Mat1a, Mat2b, Mat2a, Mtr, Txnrd1, Txnrd2, LOC100753375, Mdh1, Mdh1b, Tat, LOC100771382, LOC100763954